One subsystem of Genome-scale model of Yarrowia lipolytica W29 (Wheeldon-Lab/iyali26_gem), a genome-scale metabolic model of Yarrowia lipolytica: 11 reactions.

- lignoceric acid [endosome] <-> lignoceric acid [endosomal membrane]. lignoceric acid transport, cell envelope-ER membrane, no gene assigned.
- cerotic acid [endosome] <-> cerotic acid [endosomal membrane]. cerotic acid transport, cell envelope-ER membrane, no gene assigned.
- zymosteryl palmitoleate [endosomal membrane] <-> zymosteryl palmitoleate [endosome]. zymosteryl palmitoleate transport, ER membrane-cell envelope, no gene assigned.
- zymosteryl oleate [endosomal membrane] <-> zymosteryl oleate [endosome]. zymosteryl oleate transport, ER membrane-cell envelope, no gene assigned.
- 1-phosphatidyl-1D-myo-inositol [endosomal membrane] <-> 1-phosphatidyl-1D-myo-inositol [endosome]. 1-phosphatidyl-1D-myo-inositol transport, ER membrane-cell envelope, no gene assigned.
- phosphatidylcholine [endosomal membrane] <-> phosphatidylcholine [endosome]. phosphatidylcholine transport, ER membrane-cell envelope, no gene assigned.
- phosphatidylethanolamine [endosomal membrane] <-> phosphatidylethanolamine [endosome]. phosphatidylethanolamine transport, ER membrane-cell envelope, no gene assigned.
- phosphatidyl-L-serine [endosomal membrane] <-> phosphatidyl-L-serine [endosome]. phosphatidyl-L-serine transport, ER membrane-cell envelope, no gene assigned.
- phosphatidate [endosome] <-> phosphatidate [endosomal membrane]. phosphatidate transport, cell envelope-ER membrane, no gene assigned.
- 1-phosphatidyl-1D-myo-inositol 4-phosphate [endosome] <-> 1-phosphatidyl-1D-myo-inositol 4-phosphate [endosomal membrane]. 1-phosphatidyl-1D-myo-inositol 4-phosphate transport, cell envelope-ER membrane, no gene assigned.
- 1-phosphatidyl-1D-myo-inositol 4,5-bisphosphate [endosome] <-> 1-phosphatidyl-1D-myo-inositol 4,5-bisphosphate [endosomal membrane]. 1-phosphatidyl-1D-myo-inositol 4,5-bisphosphate transport, cell envelope-ER membrane, no gene assigned.

Subsystem: Transport, ER membrane to cell envelope